BL7 (wtscott31/megasphaera-mjr8396c-gem): resorcinol degradation
Organism: an organism or community that the file does not name
3 reactions and 2 genes.

reaction | equation | compartment | EC | gene rule | PMID
rxn02141_c0: 3-oxoadipate:NAD+ oxidoreductase | H+ + NADH + Maleylacetate -> NAD + 3-Oxoadipate | cytosol | 1.3.1.32 | APHX01000023_1_130 or APHX01000023_1_75 | -
rxn02142_c0: 3-oxoadipate:NADP+ oxidoreductase | H+ + NADPH + Maleylacetate -> NADP + 3-Oxoadipate | cytosol | 1.3.1.32 | APHX01000023_1_130 or APHX01000023_1_75 | -
rxn16086_c0: maleylacetate reductase | H+ + NADH + 5-Methylmaleylacetate -> NAD + 2-Methyl-3-oxoadipate | cytosol | 1.3.1.32 | APHX01000023_1_130 or APHX01000023_1_75 | -

Genes: APHX01000023_1_130, APHX01000023_1_75